Pathway: Metabolic pathways - Mangrovibacter phragmitis (part 10 of 10)
KEGG pathway mphg01100
Organism: Mangrovibacter phragmitis (Prokaryotes > Bacteria > Enterobacteria > Mangrovibacter)
Derived from the reference map by orthology, which does not show that the pathway is active here.

Further reactions:
D-Glucosamine <=> D-Glucosamine 6-phosphate. ATP + D-Glucosamine <=> ADP + D-Glucosamine 6-phosphate (R01961, EC 2.7.1.8). Catalysed by glucosamine kinase: MPHASIOC01_002126.
O-Acetyl-L-homoserine <=> L-Homocysteine. O-Acetyl-L-homoserine + Thiosulfate + Thioredoxin + H+ <=> L-Homocysteine + Sulfite + Thioredoxin disulfide + Acetate (R02026). Catalysed by cystathionine gamma-synthase: metB.
Mannitol <=> D-Mannitol 1-phosphate. D-Mannitol 1-phosphate + H2O <=> Mannitol + Orthophosphate (R02167, EC 3.1.3.22). Catalysed by mannitol-1-/sugar-/sorbitol-6-phosphatase: MPHASIOC01_002616; mannitol-1-/sugar-/sorbitol-6-/2-deoxyglucose-6-phosphatase: hxpB (MPHASIOC01_001022), MPHASIOC01_004794.
D-Mannitol 1-phosphate <=> D-Fructose 6-phosphate. D-Mannitol 1-phosphate + NAD+ <=> D-Fructose 6-phosphate + NADH + H+ (R00758, EC 1.1.1.17). Catalysed by mannitol-1-phosphate 5-dehydrogenase: mtlD (MPHASIOC01_000222).
(S)-Lactaldehyde <=> Methylglyoxal. (S)-Lactaldehyde + NAD+ <=> Methylglyoxal + NADH + H+ (R10715, EC 1.1.1.6). Catalysed by glycerol dehydrogenase: MPHASIOC01_001823, MPHASIOC01_001854, MPHASIOC01_004249, MPHASIOC01_005298.
Arachidonate <=> Phosphatidylcholine. Phosphatidylcholine + H2O <=> 1-Acyl-sn-glycero-3-phosphocholine + Arachidonate (R01317, EC 3.1.1.4). Catalysed by phospholipase A1/A2: pldA.
Nicotinamide-beta-riboside <=> Nicotinamide. Nicotinamide-beta-riboside + Orthophosphate <=> Nicotinamide + alpha-D-Ribose 1-phosphate (R02294, EC 2.4.2.1). Catalysed by purine-nucleoside phosphorylase: deoD.
Nicotinamide-beta-riboside <=> Nicotinamide D-ribonucleotide. Nicotinamide D-ribonucleotide + H2O <=> Nicotinamide-beta-riboside + Orthophosphate (R02323, EC 3.1.3.5). Catalysed by 5'-nucleotidase: MPHASIOC01_003914; 5'/3'-nucleotidase: surE.
Nicotinamide D-ribonucleotide <=> NAD+. NAD+ + H2O <=> AMP + Nicotinamide D-ribonucleotide (R00103, EC 3.6.1.22, 3.6.1.9). Catalysed by NAD+ diphosphatase: nudC; nucleoside triphosphate diphosphatase: mazG.
Nicotinamide D-ribonucleotide <=> NAD+. ATP + Nicotinamide D-ribonucleotide <=> Diphosphate + NAD+ (R00137, EC 2.7.7.1, 2.7.7.18). Catalysed by nicotinate-nucleotide adenylyltransferase: nadD; HTH-type transcriptional regulator, transcriptional repressor of NAD biosynthesis genes: nadR.
Nicotinamide D-ribonucleotide <=> Nicotinamide. Nicotinamide D-ribonucleotide + Diphosphate <=> Nicotinamide + 5-Phospho-alpha-D-ribose 1-diphosphate (R01271, EC 2.4.2.12). Catalysed by nicotinamide phosphoribosyltransferase: MPHASIOC01_003816.
Nicotinamide D-ribonucleotide <=> Nicotinate D-ribonucleotide. Nicotinamide D-ribonucleotide + H2O <=> Nicotinate D-ribonucleotide + Ammonia (R02322, EC 3.5.1.42). Catalysed by nicotinamide-nucleotide amidase: pncC (MPHASIOC01_003107).
Nicotinamide-beta-riboside <=> Nicotinamide D-ribonucleotide. ATP + Nicotinamide-beta-riboside <=> ADP + Nicotinamide D-ribonucleotide (R02324, EC 2.7.1.22). Catalysed by HTH-type transcriptional regulator, transcriptional repressor of NAD biosynthesis genes: nadR.
Propane-1-ol <=> Propanal. Propane-1-ol + NAD+ <=> Propanal + NADH + H+ (R02377, EC 1.1.1.202). Catalysed by 1,3-propanediol dehydrogenase: dhaT (MPHASIOC01_001834).
L-Rhamnose <=> L-Rhamnulose (R02437, EC 5.3.1.14). Catalysed by L-rhamnose isomerase: rhaA (MPHASIOC01_000207).
L-Rhamnulose <=> L-Rhamnulose 1-phosphate. ATP + L-Rhamnulose <=> ADP + L-Rhamnulose 1-phosphate (R03014, EC 2.7.1.5). Catalysed by rhamnulokinase: rhaB.
L-Rhamnulose 1-phosphate <=> Glycerone phosphate. L-Rhamnulose 1-phosphate <=> Glycerone phosphate + (S)-Lactaldehyde (R02263, EC 4.1.2.19). Catalysed by rhamnulose-1-phosphate aldolase: rhaD.
Deoxycytidine <=> Deoxyuridine. Deoxycytidine + H2O <=> Deoxyuridine + Ammonia (R02485, EC 3.5.4.5). Catalysed by cytidine deaminase: cdd.
Deoxyuridine <=> dUMP. ATP + Deoxyuridine <=> ADP + dUMP (R02099, EC 2.7.1.21). Catalysed by thymidine kinase: tdk.
Deoxyuridine <=> dUMP. dUMP + H2O <=> Deoxyuridine + Orthophosphate (R02102, EC 3.1.3.5, 3.1.3.89, 3.1.3.-). Catalysed by 5'-nucleotidase: MPHASIOC01_003914; 5'/3'-nucleotidase: surE; 5'-nucleotidase: MPHASIOC01_002554; 5'-deoxynucleotidase: yfbR; pyrimidine 5'-nucleotidase: yjjG.
Deoxyuridine <=> Uracil. Deoxyuridine + Orthophosphate <=> Uracil + 2-Deoxy-D-ribose 1-phosphate (R02484, EC 2.4.2.3, 2.4.2.4, 2.4.2.1). Catalysed by uridine phosphorylase: udp; thymidine phosphorylase: deoA; purine-nucleoside phosphorylase: deoD.
(R)-Lactaldehyde <=> Methylglyoxal. (R)-Lactaldehyde + NAD+ <=> Methylglyoxal + NADH + H+ (R02527, EC 1.1.1.79). Catalysed by glyoxylate/hydroxypyruvate reductase: ghrA.
(R)-S-Lactoylglutathione <=> Methylglyoxal. (R)-S-Lactoylglutathione <=> Glutathione + Methylglyoxal (R02530, EC 4.4.1.5). Catalysed by lactoylglutathione lyase: gloA (MPHASIOC01_001089).
Mannitol <=> D-Mannitol 1-phosphate. Protein N(pi)-phospho-L-histidine + Mannitol <=> Protein histidine + D-Mannitol 1-phosphate (R02704, EC 2.7.1.197). Catalysed by mannitol PTS system EIICBA or EIICB component: MPHASIOC01_000223.
beta-D-Fructose 6-phosphate <=> alpha-D-Glucose 6-phosphate. alpha-D-Glucose 6-phosphate <=> beta-D-Fructose 6-phosphate (R02740, EC 5.3.1.9). Catalysed by glucose-6-phosphate isomerase: pgi.
2-Deoxy-D-ribose 1-phosphate <=> 2-Deoxy-D-ribose 5-phosphate (R02749, EC 5.4.2.7). Catalysed by phosphopentomutase: deoB.
2-Deoxy-D-ribose 5-phosphate <=> D-Glyceraldehyde 3-phosphate. 2-Deoxy-D-ribose 5-phosphate <=> D-Glyceraldehyde 3-phosphate + Acetaldehyde (R01066, EC 4.1.2.4). Catalysed by deoxyribose-phosphate aldolase: deoC (MPHASIOC01_004600).
2-Deoxy-D-ribose 5-phosphate <=> Deoxyribose. 2-Deoxy-D-ribose 5-phosphate + ADP <=> Deoxyribose + ATP (R02750, EC 2.7.1.15). Catalysed by ribokinase: MPHASIOC01_004734, rbsK.
3-Oxoacyl-[acyl-carrier protein] <=> (3R)-3-Hydroxyacyl-[acyl-carrier protein]. (3R)-3-Hydroxyacyl-[acyl-carrier protein] + NADP+ <=> 3-Oxoacyl-[acyl-carrier protein] + NADPH + H+ (R02767, EC 1.1.1.100). Catalysed by 3-oxoacyl-[acyl-carrier protein] reductase: fabG, MPHASIOC01_001621, MPHASIOC01_001622, MPHASIOC01_003188, MPHASIOC01_004320.
(3R)-3-Hydroxyacyl-[acyl-carrier protein] <=> trans-2,3-Dehydroacyl-[acyl-carrier protein]. (3R)-3-Hydroxyacyl-[acyl-carrier protein] <=> trans-2,3-Dehydroacyl-[acyl-carrier protein] + H2O (R10208, EC 4.2.1.59). Catalysed by 3-hydroxyacyl-[acyl-carrier protein] dehydratase / trans-2-decenoyl-[acyl-carrier protein] isomerase: fabA; 3-hydroxyacyl-[acyl-carrier-protein] dehydratase: fabZ.
UDP-N-acetylmuramoyl-L-alanine <=> UDP-N-acetylmuramoyl-L-alanyl-D-glutamate. ATP + UDP-N-acetylmuramoyl-L-alanine + D-Glutamate <=> ADP + Orthophosphate + UDP-N-acetylmuramoyl-L-alanyl-D-glutamate (R02783, EC 6.3.2.9). Catalysed by UDP-N-acetylmuramoylalanine--D-glutamate ligase: murD (MPHASIOC01_004517).
UDP-N-acetylmuramoyl-L-alanyl-gamma-D-glutamyl-L-lysine <=> UDPMurNAc(oyl-L-Ala-D-gamma-Glu-L-Lys-D-Ala-D-Ala). ATP + UDP-N-acetylmuramoyl-L-alanyl-gamma-D-glutamyl-L-lysine + D-Alanyl-D-alanine <=> ADP + Orthophosphate + UDPMurNAc(oyl-L-Ala-D-gamma-Glu-L-Lys-D-Ala-D-Ala) (R04573, EC 6.3.2.10). Catalysed by UDP-N-acetylmuramoyl-tripeptide--D-alanyl-D-alanine ligase: murF.
UDPMurNAc(oyl-L-Ala-D-gamma-Glu-L-Lys-D-Ala-D-Ala) <=> MurAc(oyl-L-Ala-D-gamma-Glu-L-Lys-D-Ala-D-Ala)-diphospho-undecaprenol. UDPMurNAc(oyl-L-Ala-D-gamma-Glu-L-Lys-D-Ala-D-Ala) + di-trans,poly-cis-Undecaprenyl phosphate <=> UMP + MurAc(oyl-L-Ala-D-gamma-Glu-L-Lys-D-Ala-D-Ala)-diphospho-undecaprenol (R05629, EC 2.7.8.13). Catalysed by phospho-N-acetylmuramoyl-pentapeptide-transferase: mraY.
MurAc(oyl-L-Ala-D-gamma-Glu-L-Lys-D-Ala-D-Ala)-diphospho-undecaprenol <=> Undecaprenyl-diphospho-N-acetylmuramoyl-(N-acetylglucosamine)-L-alanyl-gamma-D-glutamyl-L-lysyl-D-alanyl-D-alanine. MurAc(oyl-L-Ala-D-gamma-Glu-L-Lys-D-Ala-D-Ala)-diphospho-undecaprenol + UDP-N-acetyl-alpha-D-glucosamine <=> Undecaprenyl-diphospho-N-acetylmuramoyl-(N-acetylglucosamine)-L-alanyl-gamma-D-glutamyl-L-lysyl-D-alanyl-D-alanine + UDP (R05662, EC 2.4.1.227). Catalysed by UDP-N-acetylglucosamine--N-acetylmuramyl-(pentapeptide) pyrophosphoryl-undecaprenol N-acetylglucosamine transferase: murG.
XTP <=> Xanthosine 5'-phosphate. XTP + H2O <=> Xanthosine 5'-phosphate + Diphosphate (R02720, EC 3.6.1.66). Catalysed by XTP/dITP diphosphohydrolase: MPHASIOC01_003347.
Pantetheine <=> Pantetheine 4'-phosphate. ATP + Pantetheine <=> ADP + Pantetheine 4'-phosphate (R02971, EC 2.7.1.33). Catalysed by type I pantothenate kinase: coaA.
3-Mercaptolactate <=> Mercaptopyruvate. 3-Mercaptolactate + NAD+ <=> Mercaptopyruvate + NADH + H+ (R03104, EC 1.1.1.27). Catalysed by L-lactate dehydrogenase: MPHASIOC01_001196.
UDP-N-acetylmuramoyl-L-alanine <=> UDP-N-acetylmuramate. ATP + UDP-N-acetylmuramate + L-Alanine <=> ADP + Orthophosphate + UDP-N-acetylmuramoyl-L-alanine (R03193, EC 6.3.2.8). Catalysed by UDP-N-acetylmuramate--alanine ligase: murC (MPHASIOC01_004514).
O-Acetyl-L-homoserine <=> L-Cystathionine. O-Acetyl-L-homoserine + L-Cysteine <=> L-Cystathionine + Acetate (R03217, EC 2.5.1.48). Catalysed by cystathionine gamma-synthase: metB.
(R)-3-(4-Hydroxyphenyl)lactate <=> 3-(4-Hydroxyphenyl)pyruvate. (R)-3-(4-Hydroxyphenyl)lactate + NAD+ <=> 3-(4-Hydroxyphenyl)pyruvate + NADH + H+ (R03337, EC 1.1.1.237). Catalysed by hydroxycarboxylate dehydrogenase B: MPHASIOC01_003540.
(R)-3-(4-Hydroxyphenyl)lactate <=> 3-(4-Hydroxyphenyl)pyruvate. (R)-3-(4-Hydroxyphenyl)lactate + NADP+ <=> 3-(4-Hydroxyphenyl)pyruvate + NADPH + H+ (R03339, EC 1.1.1.237). Catalysed by hydroxycarboxylate dehydrogenase B: MPHASIOC01_003540.
3-(2,3-Dihydroxyphenyl)propanoate <=> 2-Hydroxy-6-oxonona-2,4-diene-1,9-dioate. 3-(2,3-Dihydroxyphenyl)propanoate + Oxygen <=> 2-Hydroxy-6-oxonona-2,4-diene-1,9-dioate (R04376, EC 1.13.11.16). Catalysed by 2,3-dihydroxyphenylpropionate 1,2-dioxygenase: mhpB.
2-Carboxy-2,5-dihydro-5-oxofuran-2-acetate <=> 2-Oxo-2,3-dihydrofuran-5-acetate. 2-Carboxy-2,5-dihydro-5-oxofuran-2-acetate <=> 2-Oxo-2,3-dihydrofuran-5-acetate + CO2 (R03470, EC 4.1.1.44). Catalysed by 4-carboxymuconolactone decarboxylase: MPHASIOC01_004242.
3'-AMP <=> Adenosine. 3'-AMP + H2O <=> Adenosine + Orthophosphate (R01562, EC 3.1.3.6). Catalysed by 5'/3'-nucleotidase: surE.
3'-UMP <=> Uridine. 3'-UMP + H2O <=> Uridine + Orthophosphate (R01877, EC 3.1.3.6). Catalysed by 5'/3'-nucleotidase: surE.
Carbamate <=> Carbamoyl phosphate. ATP + Carbamate <=> ADP + Carbamoyl phosphate (R01395, EC 2.7.2.2, 6.3.5.5). Catalysed by carbamate kinase: arcC; carbamoyl-phosphate synthase large subunit: carB; carbamoyl-phosphate synthase small subunit: carA.
L-Selenocysteine <=> L-Alanine + Hydrogen selenide. L-Selenocysteine + Reduced acceptor <=> Hydrogen selenide + L-Alanine + Acceptor (R03599, EC 4.4.1.16). Catalysed by cysteine desulfurase / selenocysteine lyase: sufS (MPHASIOC01_001071).
Hydrogen selenide <=> Selenophosphoric acid. ATP + Hydrogen selenide + H2O <=> AMP + Selenophosphoric acid + Orthophosphate (R03595, EC 2.7.9.3). Catalysed by selenide, water dikinase: selD (MPHASIOC01_001002).
Selenophosphoric acid <=> L-Selenocysteinyl-tRNA(Sec). L-Seryl-tRNA(Sec) + Selenophosphoric acid <=> L-Selenocysteinyl-tRNA(Sec) + Orthophosphate (R08219, EC 2.9.1.1). Catalysed by L-seryl-tRNA(Ser) seleniumtransferase: selA (MPHASIOC01_000225), MPHASIOC01_004877.
Linoleate <=> Phosphatidylcholine. Phosphatidylcholine + H2O <=> 1-Acyl-sn-glycero-3-phosphocholine + Linoleate (R07064, EC 3.1.1.4). Catalysed by phospholipase A1/A2: pldA.
Glutaminyl-tRNA <=> L-Glutamine. ATP + L-Glutamine + tRNA(Gln) <=> AMP + Diphosphate + Glutaminyl-tRNA (R03652, EC 6.1.1.18). Catalysed by glutaminyl-tRNA synthetase: glnS (MPHASIOC01_003909).
Phylloquinone <=> Phylloquinol. Phylloquinone + NADH + H+ <=> Phylloquinol + NAD+ (R03816, EC 1.6.5.2). Catalysed by NAD(P)H dehydrogenase (quinone): MPHASIOC01_003145; NAD(P)H dehydrogenase (quinone): MPHASIOC01_000113; NAD(P)H dehydrogenase (quinone): MPHASIOC01_004911.
3'-CMP <=> Cytidine. 3'-CMP + H2O <=> Cytidine + Orthophosphate (R02370, EC 3.1.3.6). Catalysed by 5'/3'-nucleotidase: surE.
3-Hydroxyisovaleryl-CoA <=> 3-Methylcrotonyl-CoA. 3-Hydroxyisovaleryl-CoA <=> 3-Methylcrotonyl-CoA + H2O (R04137, EC 4.2.1.17). Catalysed by 3-hydroxyacyl-CoA dehydrogenase / enoyl-CoA hydratase / 3-hydroxybutyryl-CoA epimerase: fadJ; 3-hydroxyacyl-CoA dehydrogenase / enoyl-CoA hydratase / 3-hydroxybutyryl-CoA epimerase / enoyl-CoA isomerase: fadB.
alpha-D-Galactosyl-(1->4)-beta-D-galactosyl-(1->4)-beta-D-glucosyl-(1<->1)-ceramide <=> Lactosylceramide. alpha-D-Galactosyl-(1->4)-beta-D-galactosyl-(1->4)-beta-D-glucosyl-(1<->1)-ceramide + H2O <=> D-Galactose + Lactosylceramide (R03618, EC 3.2.1.22). Catalysed by alpha-galactosidase: MPHASIOC01_004763.
(2S,3S)-3-Hydroxy-2-methylbutanoyl-CoA <=> 2-Methylacetoacetyl-CoA. (2S,3S)-3-Hydroxy-2-methylbutanoyl-CoA + NAD+ <=> 2-Methylacetoacetyl-CoA + NADH + H+ (R04203, EC 1.1.1.35). Catalysed by 3-hydroxyacyl-CoA dehydrogenase / enoyl-CoA hydratase / 3-hydroxybutyryl-CoA epimerase: fadJ; 3-hydroxyacyl-CoA dehydrogenase / enoyl-CoA hydratase / 3-hydroxybutyryl-CoA epimerase / enoyl-CoA isomerase: fadB.
(2S,3S)-3-Hydroxy-2-methylbutanoyl-CoA <=> 2-Methylbut-2-enoyl-CoA. (2S,3S)-3-Hydroxy-2-methylbutanoyl-CoA <=> 2-Methylbut-2-enoyl-CoA + H2O (R04204, EC 4.2.1.17). Catalysed by 3-hydroxyacyl-CoA dehydrogenase / enoyl-CoA hydratase / 3-hydroxybutyryl-CoA epimerase: fadJ; 3-hydroxyacyl-CoA dehydrogenase / enoyl-CoA hydratase / 3-hydroxybutyryl-CoA epimerase / enoyl-CoA isomerase: fadB.
3-(3-Hydroxyphenyl)propanoic acid <=> 3-(2,3-Dihydroxyphenyl)propanoate. 3-(3-Hydroxyphenyl)propanoic acid + Oxygen + NADH + H+ <=> 3-(2,3-Dihydroxyphenyl)propanoate + H2O + NAD+ (R06786, EC 1.14.13.127). Catalysed by 3-(3-hydroxy-phenyl)propionate hydroxylase: MPHASIOC01_003446.
L-Selenocysteine <=> L-Selenocystathionine. O-Phosphorylhomoserine + L-Selenocysteine <=> L-Selenocystathionine + Orthophosphate (R04944, EC 2.5.1.48). Catalysed by cystathionine gamma-synthase: metB.
L-Selenocystathionine <=> Selenohomocysteine. L-Selenocystathionine + H2O <=> Selenohomocysteine + Ammonia + Pyruvate (R04941, EC 4.4.1.13). Catalysed by cysteine-S-conjugate beta-lyase: metC; cysteine-S-conjugate beta-lyase: MPHASIOC01_001557, MPHASIOC01_005090.
Selenohomocysteine <=> L-Selenomethionine. Selenohomocysteine + 5-Methyltetrahydropteroyltri-L-glutamate <=> L-Selenomethionine + Tetrahydropteroyltri-L-glutamate (R09365, EC 2.1.1.13, 2.1.1.14). Catalysed by 5-methyltetrahydrofolate--homocysteine methyltransferase: metH; 5-methyltetrahydropteroyltriglutamate--homocysteine methyltransferase: MPHASIOC01_001670, metE.
L-Selenomethionine <=> Selenomethionyl-tRNA(Met). ATP + L-Selenomethionine + tRNA(Met) <=> AMP + Diphosphate + Selenomethionyl-tRNA(Met) (R04773, EC 6.1.1.10). Catalysed by methionyl-tRNA synthetase: metG (MPHASIOC01_002417).
L-Selenocysteine <=> L-Selenocystathionine. O-Succinyl-L-homoserine + L-Selenocysteine <=> L-Selenocystathionine + Succinate (R04946, EC 2.5.1.48). Catalysed by cystathionine gamma-synthase: metB.
Guanosine 3'-phosphate <=> Guanosine. Guanosine 3'-phosphate + H2O <=> Guanosine + Orthophosphate (R02148, EC 3.1.3.6). Catalysed by 5'/3'-nucleotidase: surE.
trans-3-Chloroallyl aldehyde <=> trans-3-Chloro-2-propene-1-ol. trans-3-Chloro-2-propene-1-ol + NAD+ <=> trans-3-Chloroallyl aldehyde + NADH + H+ (R05233, EC 1.1.1.1). Catalysed by S-(hydroxymethyl)glutathione dehydrogenase / alcohol dehydrogenase: MPHASIOC01_000309; acetaldehyde dehydrogenase / alcohol dehydrogenase: adhE; alcohol dehydrogenase, propanol-preferring: adhP; alcohol dehydrogenase: fucO, MPHASIOC01_001596.
cis-3-Chloroallyl aldehyde <=> cis-3-Chloro-2-propene-1-ol. cis-3-Chloro-2-propene-1-ol + NAD+ <=> cis-3-Chloroallyl aldehyde + NADH + H+ (R05234, EC 1.1.1.1). Catalysed by S-(hydroxymethyl)glutathione dehydrogenase / alcohol dehydrogenase: MPHASIOC01_000309; acetaldehyde dehydrogenase / alcohol dehydrogenase: adhE; alcohol dehydrogenase, propanol-preferring: adhP; alcohol dehydrogenase: fucO, MPHASIOC01_001596.
cis-2-Chloro-4-carboxymethylenebut-2-en-1,4-olide <=> 2-Chloromaleylacetate. cis-2-Chloro-4-carboxymethylenebut-2-en-1,4-olide + H2O <=> 2-Chloromaleylacetate (R05511, EC 3.1.1.45). Catalysed by carboxymethylenebutenolidase: MPHASIOC01_005217.
D-Arabitol <=> D-Xylulose. D-Arabitol + NAD+ <=> D-Xylulose + NADH + H+ (R05604, EC 1.1.1.11). Catalysed by D-arabinitol 4-dehydrogenase: MPHASIOC01_004791.
D-Galactarate <=> 5-Dehydro-4-deoxy-D-glucarate. D-Galactarate <=> 5-Dehydro-4-deoxy-D-glucarate + H2O (R05608, EC 4.2.1.42). Catalysed by galactarate dehydratase: garD (MPHASIOC01_003647).
Reduced riboflavin <=> Riboflavin. Reduced riboflavin + NADP+ <=> Riboflavin + NADPH + H+ (R05707, EC 1.5.1.41). Catalysed by NAD(P)H-flavin reductase: fre.
Cobalt-precorrin 3 <=> Cobalt-precorrin 4. Cobalt-precorrin 3 + S-Adenosyl-L-methionine <=> Cobalt-precorrin 4 + S-Adenosyl-L-homocysteine (R05809, EC 2.1.1.131). Catalysed by precorrin-3B C17-methyltransferase / cobalt-factor III methyltransferase: MPHASIOC01_002249.
D-Sorbitol <=> Sorbitol 6-phosphate. Protein N(pi)-phospho-L-histidine + D-Sorbitol <=> Protein histidine + Sorbitol 6-phosphate (R05820, EC 2.7.1.198). Catalysed by glucitol/sorbitol PTS system EIIA component: srlB (MPHASIOC01_003114); glucitol/sorbitol PTS system EIIB component: MPHASIOC01_003113; glucitol/sorbitol PTS system EIIC component: MPHASIOC01_003112.
Sorbitol 6-phosphate <=> D-Fructose 6-phosphate. Sorbitol 6-phosphate + NAD+ <=> D-Fructose 6-phosphate + NADH + H+ (R07133, EC 1.1.1.140). Catalysed by sorbitol-6-phosphate 2-dehydrogenase: srlD (MPHASIOC01_003115).
L-Allothreonine <=> Glycine. L-Allothreonine <=> Glycine + Acetaldehyde (R06171, EC 4.1.2.48). Catalysed by threonine aldolase: ltaE.
1-(1-Alkenyl)-sn-glycero-3-phosphoethanolamine <=> O-1-Alk-1-enyl-2-acyl-sn-glycero-3-phosphoethanolamine. O-1-Alk-1-enyl-2-acyl-sn-glycero-3-phosphoethanolamine + H2O <=> 1-(1-Alkenyl)-sn-glycero-3-phosphoethanolamine + Carboxylate (R07379, EC 3.1.1.4). Catalysed by phospholipase A1/A2: pldA.
4-Fluoromuconolactone <=> 2-Maleylacetate. 4-Fluoromuconolactone + H2O <=> 2-Maleylacetate + Hydrofluoric acid (R08121, EC 3.1.1.45). Catalysed by carboxymethylenebutenolidase: MPHASIOC01_005217.
Reduced riboflavin <=> Riboflavin. Reduced riboflavin + NAD+ <=> Riboflavin + NADH + H+ (R09750, EC 1.5.1.41). Catalysed by NAD(P)H-flavin reductase: fre.
Linamarin <=> Acetone cyanohydrin. Linamarin + H2O <=> Acetone cyanohydrin + beta-D-Glucose (R10040, EC 3.2.1.21). Catalysed by beta-glucosidase: MPHASIOC01_001062, bglX.
Biotin sulfoxide <=> Biotin. Biotin sulfoxide + NADPH + H+ <=> Biotin + NADP+ + H2O (R10127, EC 1.-.-.-). Catalysed by biotin/methionine sulfoxide reductase: MPHASIOC01_000261.
Propane-1,2-diol <=> Hydroxyacetone. Propane-1,2-diol + NAD+ <=> Hydroxyacetone + NADH + H+ (R10717, EC 1.1.1.6). Catalysed by glycerol dehydrogenase: MPHASIOC01_001823, MPHASIOC01_001854, MPHASIOC01_004249, MPHASIOC01_005298.
L-Allothreonine <=> L-2-Amino-3-oxobutanoic acid. L-Allothreonine + NADP+ <=> L-2-Amino-3-oxobutanoic acid + NADPH + H+ (R10851, EC 1.1.1.381). Catalysed by 3-hydroxy acid dehydrogenase / malonic semialdehyde reductase: ydfG.
(S)-2-Aminobutanoate <=> 2-Oxobutanoate. (S)-2-Aminobutanoate + 2-Oxoglutarate <=> 2-Oxobutanoate + L-Glutamate (R10991, EC 2.6.1.42). Catalysed by branched-chain amino acid aminotransferase: ilvE.
(S)-2-Aminobutanoate <=> gamma-L-Glutamyl-L-2-aminobutyrate. ATP + L-Glutamate + (S)-2-Aminobutanoate <=> ADP + Orthophosphate + gamma-L-Glutamyl-L-2-aminobutyrate (R10993, EC 6.3.2.2). Catalysed by glutamate---cysteine ligase: gshA.
gamma-L-Glutamyl-L-2-aminobutyrate <=> Ophthalmate. ATP + gamma-L-Glutamyl-L-2-aminobutyrate + Glycine <=> ADP + Orthophosphate + Ophthalmate (R10994, EC 6.3.2.3). Catalysed by glutathione synthase: gshB.
Oxamate <=> Oxalate. Oxamate + H2O <=> Oxalate + Ammonia (R11617, EC 3.5.1.126). Catalysed by oxamate amidohydrolase: MPHASIOC01_004396.
H. pylori KDO2-lipid IVA <=> Stearoyl-KDO2-lipid IVA. Octadecanoyl-[acyl-carrier protein] + H. pylori KDO2-lipid IVA <=> Stearoyl-KDO2-lipid IVA + Acyl-carrier protein (R12193, EC 2.3.1.-). Catalysed by Kdo2-lipid IVA lauroyltransferase/acyltransferase: MPHASIOC01_000805.
Acyl-[acyl-carrier protein] <=> Acyl phosphate. Acyl-[acyl-carrier protein] + Orthophosphate <=> Acyl phosphate + Acyl-carrier protein (R12240, EC 2.3.1.274). Catalysed by phosphate acyltransferase: plsX (MPHASIOC01_000838).
Daidzin <=> Daidzein. Daidzin + H2O <=> Daidzein + beta-D-Glucose (R13051, EC 3.2.1.21). Catalysed by beta-glucosidase: MPHASIOC01_001062, bglX.
Acyl-[acyl-carrier protein] + Malonyl-[acyl-carrier protein] <=> 3-Oxoacyl-[acyl-carrier protein] + CO2 + Acyl-carrier protein (R02768, EC 2.3.1.179, 2.3.1.41). Catalysed by 3-oxoacyl-[acyl-carrier-protein] synthase I: fabB, MPHASIOC01_004318; 3-oxoacyl-[acyl-carrier-protein] synthase II: fabF, MPHASIOC01_004321.

Other genes on the map:
cydX (MPHASIOC01_000408): (GenBank) cytochrome bd-I oxidase subunit CydX [K00424; EC 7.1.1.7]
atpB (MPHASIOC01_005475): (GenBank) F0F1 ATP synthase subunit [K02108]
atpF (MPHASIOC01_005477): (GenBank) F0F1 ATP synthase subunit [K02109]
atpE (MPHASIOC01_005476): (GenBank) F0F1 ATP synthase subunit [K02110]
atpA (MPHASIOC01_005479): (GenBank) F0F1 ATP synthase subunit alpha [K02111; EC 7.1.2.2, 7.2.2.1]
atpD (MPHASIOC01_005481): (GenBank) F0F1 ATP synthase subunit beta [K02112; EC 7.1.2.2, 7.2.2.1]
atpH (MPHASIOC01_005478): (GenBank) F0F1 ATP synthase subunit delta [K02113]
MPHASIOC01_005482: F0F1 ATP synthase subunit epsilon [K02114]
atpG (MPHASIOC01_005480): (GenBank) F0F1 ATP synthase subunit gamma [K02115]
MPHASIOC01_004180: cytochrome o ubiquinol oxidase subunit III [K02299]
MPHASIOC01_004181: cytochrome o ubiquinol oxidase subunit IV [K02300]
nagB (MPHASIOC01_003911): (GenBank) glucosamine-6-phosphate deaminase [K02564; EC 3.5.99.6]
rfaC (MPHASIOC01_005382): (GenBank) lipopolysaccharide heptosyltransferase RfaC [K02841; EC 2.4.99.23]
rfaF (MPHASIOC01_005381): (GenBank) ADP-heptose--LPS heptosyltransferase RfaF [K02843; EC 2.4.99.24]
MPHASIOC01_005388: glycosyltransferase family 4 protein [K02844; EC 2.4.1.-]
MPHASIOC01_005385: O-antigen ligase family protein [K02847; EC 2.4.99.26]
rfaQ (MPHASIOC01_005387): (GenBank) putative lipopolysaccharide heptosyltransferase III [K02849; EC 2.4.99.25]
ftsI (MPHASIOC01_001499): (GenBank) peptidoglycan glycosyltransferase FtsI [K03587; EC 3.4.16.4]
MPHASIOC01_004521: peptidoglycan glycosyltransferase FtsI [K03587; EC 3.4.16.4]
mtgA (MPHASIOC01_003709): (GenBank) monofunctional biosynthetic peptidoglycan transglycosylase [K03814; EC 2.4.99.28]
MPHASIOC01_000856: NAD(P)/FAD-dependent oxidoreductase [K03885; EC 1.6.5.9]
mrcB (MPHASIOC01_004466): (GenBank) bifunctional glycosyl transferase/transpeptidase [K05365; EC 2.4.99.28, 3.4.16.4]
mrcA (MPHASIOC01_003842): (GenBank) peptidoglycan glycosyltransferase/peptidoglycan DD-transpeptidase MrcA [K05366; EC 2.4.99.28, 3.4.16.4]
pbpC (MPHASIOC01_002816): (GenBank) peptidoglycan glycosyltransferase PbpC [K05367; EC 2.4.99.28]
mrdA (MPHASIOC01_003459): (GenBank) penicillin-binding protein 2 [K05515; EC 3.4.16.4]
mrdA (MPHASIOC01_003943): (GenBank) peptidoglycan DD-transpeptidase MrdA [K05515; EC 3.4.16.4]
MPHASIOC01_003432: TQO small subunit DoxD [K05908; EC 1.8.5.2]
dacC (MPHASIOC01_000534): (GenBank) serine-type D-Ala-D-Ala carboxypeptidase [K07258; EC 3.4.16.4]
dacD (MPHASIOC01_000735): (GenBank) serine-type D-Ala-D-Ala carboxypeptidase DacD [K07258; EC 3.4.16.4]
dacA (MPHASIOC01_003946): (GenBank) D-alanyl-D-alanine carboxypeptidase DacA [K07258; EC 3.4.16.4]
dacB (MPHASIOC01_003682): (GenBank) serine-type D-Ala-D-Ala carboxypeptidase [K07259; EC 3.4.16.4, 3.4.21.-]
MPHASIOC01_002161: alpha-glucosidase [K15922; EC 3.2.1.199]
MPHASIOC01_003658: SCP2 domain-containing protein [K24843]
MPHASIOC01_002472: NAD-dependent epimerase/dehydratase family protein [K28561; EC 1.-.-.-]

Modules complete in this genome:
Valine/isoleucine biosynthesis, pyruvate => valine / 2-oxobutanoate => isoleucine (M00019)
Serine biosynthesis, glycerate-3P => serine (M00020)
Cysteine biosynthesis, serine => cysteine (M00021)
Shikimate pathway, phosphoenolpyruvate + erythrose-4P => chorismate (M00022)
Phenylalanine biosynthesis, chorismate => phenylpyruvate => phenylalanine (M00024)
Tyrosine biosynthesis, chorismate => HPP => tyrosine (M00025)
Riboflavin biosynthesis, plants and bacteria, GTP => riboflavin/FMN/FAD (M00125)
Tetrahydrofolate biosynthesis, GTP => THF (M00126)
Fumarate reductase, prokaryotes (M00150)
C10-C20 isoprenoid biosynthesis, bacteria (M00364)
Histidine biosynthesis, PRPP => histidine (M00026)
Ornithine biosynthesis, glutamate => ornithine (M00028)
Thiamine biosynthesis, prokaryotes, AIR (+ DXP/tyrosine) => TMP/TPP (M00127)
Pyrimidine degradation, uracil => beta-alanine, thymine => 3-aminoisobutanoate (M00046)
De novo purine biosynthesis, PRPP + glutamine => IMP (M00048)
Adenine ribonucleotide biosynthesis, IMP => ADP,ATP (M00049)
Guanine ribonucleotide biosynthesis, IMP => GDP,GTP (M00050)
De novo pyrimidine biosynthesis, glutamine (+ PRPP) => UMP (M00051)
Pyrimidine ribonucleotide biosynthesis, UMP => UDP/UTP,CDP/CTP (M00052)
Deoxyribonucleotide biosynthesis, ADP/GDP/CDP/UDP => dATP/dGTP/dCTP/dUTP (M00053)
Methionine salvage pathway (M00034)
beta-Oxidation, acyl-CoA synthesis (M00086)
KDO2-lipid A biosynthesis, Raetz pathway, LpxL-LpxM type (M00060)
Glucuronate degradation, glucuronate => pyruvate + glyceraldehyde-3P (M00061)
CMP-KDO biosynthesis, ribulose-5P => CMP-KDO (M00063)
ADP-LDmanHep biosynthesis, sedoheptulose-7P => ADP-LDmanHep (M00064)
Cytochrome bd ubiquinol oxidase (M00153)
Histidine degradation, histidine => N-formiminoglutamate => glutamate (M00045)
NADH:quinone oxidoreductase, prokaryotes (M00144)
Succinate dehydrogenase, prokaryotes (M00149)
Citrate cycle, first carbon oxidation, oxaloacetate => 2-oxoglutarate (M00010)
Citrate cycle, second carbon oxidation, 2-oxoglutarate => oxaloacetate (M00011)
Glyoxylate cycle (M00012)
Glycolysis, core module involving three-carbon compounds (M00002)
Gluconeogenesis, oxaloacetate => fructose-6P (M00003)
Pentose phosphate pathway (Pentose phosphate cycle) (M00004)
PRPP biosynthesis, ribose-5P => PRPP (M00005)
Pentose phosphate pathway, oxidative phase, glucose-6P => ribulose-5P (M00006)
Glycolysis (Embden-Meyerhof pathway), glucose => pyruvate (M00001)
NAD biosynthesis, aspartate => quinolinate => NAD (M00115)
Menaquinone biosynthesis, chorismate (+ polyprenyl-PP) => menaquinol (M00116)
Ubiquinone biosynthesis, prokaryotes, chorismate (+ polyprenyl-PP) => ubiquinol (M00117)
Glutathione biosynthesis, glutamate => glutathione (M00118)
Pantothenate biosynthesis, valine/L-aspartate => pantothenate (M00119)
Pentose phosphate pathway, non-oxidative phase, fructose-6P => ribose-5P (M00007)
Entner-Doudoroff pathway, glucose-6P => glyceraldehyde-3P + pyruvate (M00008)
Citrate cycle (TCA cycle, Krebs cycle) (M00009)
Proline biosynthesis, glutamate => proline (M00015)
Lysine biosynthesis, succinyl-DAP pathway, aspartate => lysine (M00016)
Methionine biosynthesis, aspartate => homoserine => methionine (M00017)
Threonine biosynthesis, aspartate => homoserine => threonine (M00018)
Coenzyme A biosynthesis, pantothenate => CoA (M00120)
Heme biosynthesis, plants and bacteria, glutamate => heme (M00121)
Cobalamin biosynthesis, cobyrinate a,c-diamide => cobalamin (M00122)
Biotin biosynthesis, pimeloyl-ACP/CoA => biotin (M00123)
Pyridoxal phosphate biosynthesis, erythrose-4P => pyridoxal-P (M00124)
C5 isoprenoid biosynthesis, non-mevalonate pathway (M00096)
Assimilatory sulfate reduction, sulfate => H2S (M00176)
Trans-cinnamate degradation, trans-cinnamate => acetyl-CoA (M00545)
UDP-Glc biosynthesis, Glc => UDP-Glc (M00549)
Ascorbate degradation, ascorbate => D-xylulose-5P (M00550)
Betaine biosynthesis, choline => betaine (M00555)
Glycine cleavage system (M00621)
Galactose degradation, Leloir pathway, galactose => alpha-D-glucose-1P (M00632)
Und-P-alpha-L-Ara4N biosynthesis, UDP-Glc => UDP-L-Ara4FN => Und-P-alpha-L-Ara4N (M00761)
Cytochrome o ubiquinol oxidase (M00417)
Assimilatory nitrate reduction, nitrate => ammonia (M00531)
UDP-Gal biosynthesis, Gal => UDP-Gal (M00554)
Isoleucine biosynthesis, threonine => 2-oxobutanoate => isoleucine (M00570)
Pimeloyl-ACP biosynthesis, BioC-BioH pathway, malonyl-ACP => pimeloyl-ACP (M00572)
Galacturonate degradation, bacteria, galacturonate => pyruvate + glyceraldehyde-3P (M00631)
F-type ATPase, prokaryotes and chloroplasts (M00157)
Phosphate acetyltransferase-acetate kinase pathway, acetyl-CoA => acetate (M00579)
Leucine biosynthesis, 2-oxoisovalerate => 2-oxoisocaproate (M00432)
Fatty acid biosynthesis, initiation (M00082)
Fatty acid biosynthesis, elongation (M00083)
CAM (Crassulacean acid metabolism), dark (M00168)
Pyruvate oxidation, pyruvate => acetyl-CoA (M00307)
beta-Oxidation (M00087)
Phosphatidylethanolamine (PE) biosynthesis, PA => PS => PE (M00093)
Nitrogen fixation, nitrogen => ammonia (M00175)
Arginine biosynthesis, ornithine => arginine (M00844)
Siroheme biosynthesis, glutamyl-tRNA => siroheme (M00846)
Glycogen degradation, glycogen => glucose-6P (M00855)
dTDP-L-Rha biosynthesis, Glc-1P => dTDP-L-Rha (M00793)
Glycogen biosynthesis, glucose-1P => glycogen/starch (M00854)
Arginine succinyltransferase pathway, arginine => glutamate (M00879)
Lipoic acid biosynthesis, plants and bacteria, octanoyl-ACP => dihydrolipoyl-E2/H (M00881)
Molybdenum cofactor biosynthesis, GTP => molybdenum cofactor (M00880)
Pyrimidine deoxyribonucleotide biosynthesis, UDP => dTTP (M00938)
Pyrimidine degradation, uracil => 3-hydroxypropanoate (M00939)
Proline degradation, proline => glutamate (M00970)
Guanine ribonucleotide degradation, GMP => Urate (M00959)
UDP-GlcNAc biosynthesis, prokaryotes, Fru-6P => UDP-GlcNAc (M00909)
Adenine ribonucleotide degradation, AMP => Urate (M00958)
Thiamine salvage pathway, HMP/HET => TMP (M00899)
Ubiquinone biosynthesis, O2-independent, prokaryotes, chorismate (+ polyprenyl-PP) => ubiquinol (M00989)
UDP-MurNAc biosynthesis, Fru-6P => UDP-MurNAc (M00995)
GDP-L-Fuc biosynthesis, GDP-Man => GDP-L-Fuc (M01016)
CDP-Abe biosynthesis, Glc-1P => CDP-Abe (M01030)
PreQ1 biosynthesis, GTP => 7-Aminomethyl-7-deazaguanine (M00988)
UDP-GlcA/GalA biosynthesis, UDP-Glc => UDP-GlcA => UDP-GalA (M00999)
Sulfoquinovose degradation, sulfoglycolytic Embden-Meyerhof pathway, beta-sulfoquinovose => (S)-DHPS (M01049)
UDP-ManNAcA biosynthesis, UDP-GlcNAc => UDP-ManNAcA (M01014)
dTDP-D-Fuc4NAc biosynthesis, Glc-1P => dTDP-D-Fuc4NAc (M01025)
GDP-Man biosynthesis, Fru-6P => GDP-Man (M01000)
